# Mismatch repair - Paenibacillus sp. RUD330
KEGG pathway prud03430
Organism: Paenibacillus sp. RUD330 (Prokaryotes > Bacteria > Bacilli > Paenibacillus)
The steps and any description are KEGG's general ones. This genome's genes are matched to them by orthology.
Only part of this genome's gene assignments is listed here.
Class: Genetic Information Processing > Replication and repair

DNA mismatch repair (MMR) is a highly conserved biological pathway that plays a key role in maintaining genomic stability. MMR corrects DNA mismatches generated during DNA replication, thereby preventing mutations from becoming permanent in dividing cells. MMR also suppresses homologous recombination and was recently shown to play a role in DNA damage signaling. Defects in MMR are associated with genome-wide instability, predisposition to certain types of cancer including HNPCC, resistance to certain chemotherapeutic agents, and abnormalities in meiosis and sterility in mammalian systems. The Escherichia coli MMR pathway has been extensively studied and is well characterized. In E. coli, the mismatch-activated MutS-MutL-ATP complex licenses MutH to incise the nearest unmethylated GATC sequence. UvrD and an exonuclease generate a gap. This gap is filled by pol III and DNA ligase. The GATC sites are then methylated by Dam. Several human MMR proteins have been identified based on their homology to E. coli MMR proteins. These include human homologs of MutS and MutL. Although E. coli MutS and MutL proteins are homodimers, human MutS and MutL homologs are heterodimers. The role of hemimethylated dGATC sites as a signal for strand discrimination is not conserved from E. coli to human. Human MMR is presumed to be nick-directed in vivo, and is thought to discriminate daughter and template strands using a strand-specific nick.

## Genes
* holB (CIC07_17025): DNA polymerase III subunit delta' [K02341; EC 2.7.7.7]
* dnaX (CIC07_18130): DNA polymerase III subunit gamma/tau [K02343; EC 2.7.7.7]
* ssb (CIC07_16830): single-strand DNA-binding protein [K03111]
* mutS (CIC07_03280): DNA mismatch repair protein MutS [K03555]
* mutL (CIC07_03285): DNA mismatch repair protein MutL [K03572]
* xseB (CIC07_02130): exodeoxyribonuclease VII small subunit [K03602; EC 3.1.11.6]
* recJ (CIC07_09145): single-stranded-DNA-specific exonuclease [K07462; EC 3.1.-.-]
